ECOR31_model (tsuruubi/ECORMA): Lysine metabolism
Organism: an organism or community that the file does not name
8 reactions and 6 genes.
The model file names no subsystems; reactions are grouped by the subsystem or pathway that their identifiers have in BiGG, VMH, KEGG or MetaCyc, so a group may be only a fragment of its pathway.

- 1,5-Diaminopentane + 2-Oxoglutarate → L-Glutamate + H2O + H+ + Piperideine in the cytosol. Cadaverine aminotranferase, no gene assigned.
- 5-Aminopentanoate + 2-Oxoglutarate ⇌ L-Glutamate + 5-Oxopentanoate in the cytosol. 5-aminopentanoate:2-oxoglutarate aminotransferase (EC 2.6.1.48), encoded by ECOR31_cds_1042.
- H2O + NAD+ + 5-Oxopentanoate ⇌ Glutarate + 2 H+ + NADH in the cytosol. Glutarate-semialdehyde:NAD+ oxidoreductase (EC 1.2.1.20), encoded by ECOR31_cds_1041.
- ATP + CoA + Glutarate → ADP + Glutaryl-CoA mitochondria + Phosphate in the cytosol. Glutaryl-CoA synthetase (EC 6.2.1.6), encoded by ECOR31_cds_1791.
- 2-Oxoglutarate + Glutarate + O2 → (S)-2-Hydroxyglutarate + CO2 + Succinate in the cytosol. Glutarate hydroxylase, encoded by ECOR31_cds_1039.
- 2 H2O + NAD+ + Piperideine → 5-Aminopentanoate + H+ + NADH in the cytosol. Piperideine dehydrogenase (EC 1.5.1), encoded by ECOR31_cds_1370.
- FAD + H2O + D-Lysine → 6-Amino-2-oxohexanoate + FADH2 + Ammonium in the cytosol. D Amino acid dehydrogenase, encoded by ECOR31_cds_2041.
- 2-Oxoglutarate + D-Lysine ⇌ 6-Amino-2-oxohexanoate + D-Glutamate in the cytosol. D Lysine2 oxoglutarate aminotransferase, no gene assigned.